PWY-622, PWY-6317, GLUCOSE1PMETAB-PWY, PWY66-422, PWY-5941, PWY-6981, PWY-5384, PWY-5940, PWY-7238, PWY-3801, PWY-7345, PWY-7343, SUCSYN-PWY, PWY-6415, COLANSYN-PWY, PWY-7328, PWY-6731, PWY-6737, PWY-2723, GLYCOGENSYNTH-PWY, PWY-5661, GLYCOCAT-PWY in an organism or community that the file does not name
Subsystem of Generated from BioCyc Pathway/Genome Database (bernardnguyen/RetSynth), a genome-scale metabolic model of an organism or community that the file does not name. It holds 3 reactions and 11 genes.

1. PHOSPHOGLUCMUT-RXN-GLC-1-P//ALPHA-GLC-6-P.23., EC 5.4.2.2
   alpha-D-glucopyranose 1-phosphate <=> alpha-D-glucose 6-phosphate  (CCO-CYTOSOL)
   Genes: (b0688) or (PA5322) or (G-12038) or (YKL127W) or (YMR105C) or () or (AT5G51820) or (HS09924) or (HS01335) or (G-4642) or (G-4541) or (G-1241)

2. PHOSPHOGLUCMUT-RXN-GLC-1-P//GLC-6-P.17., EC 5.4.2.2
   alpha-D-glucopyranose 1-phosphate <=> beta-D-glucose 6-phosphate  (CCO-CYTOSOL)
   Genes: (b0688) or (PA5322) or (G-12038) or (YKL127W) or (YMR105C) or () or (AT5G51820) or (HS09924) or (HS01335) or (G-4642) or (G-4541) or (G-1241)

3. PHOSPHOGLUCMUT-RXN-GLC-1-P//D-glucopyranose-6-phosphate.37., EC 5.4.2.2
   alpha-D-glucopyranose 1-phosphate <=> D-glucopyranose 6-phosphate  (CCO-CYTOSOL)
   Genes: (b0688) or (PA5322) or (G-12038) or (YKL127W) or (YMR105C) or () or (AT5G51820) or (HS09924) or (HS01335) or (G-4642) or (G-4541) or (G-1241)